AGORA 1.03 Edwardsiella tarda ATCC 23685: Tyrosine metabolism
Organism: Edwardsiella tarda ATCC 23685
11 reactions and 10 genes.

- (3,4-dihydroxyphenyl)acetate + O2 → 5-Carboxymethyl-2-hydroxymuconate semialdehyde + H+ in the cytosol. 3,4-dihydroxyphenylacetate 2,3-dioxygenase (EC 1.13.11.15), encoded by 500638.3.peg.989.
- 5-Carboxymethyl-2-hydroxymuconate semialdehyde + H2O + NAD+ → 5-Carboxymethyl-2-hydroxymuconate + 2 H+ + NADH in the cytosol. 4 carboxy 2 hydroxymuconate 6 semialdehyde dehydrogenase, encoded by 500638.3.peg.985 and 500638.3.peg.990.
- 5-Carboxymethyl-2-hydroxymuconate ⇌ 5-Carboxy-2-oxohept-3-enedioate in the cytosol. 5 carboxymethyl 2 hydroxymuconate delta isomerase, encoded by 500638.3.peg.987.
- 5-Carboxy-2-oxohept-3-enedioate + H+ → 2-Hydroxyhepta-2-4-dienedioate + CO2 in the cytosol. 5 carboxy 2 oxohept 3 enedioate decarboxylation, encoded by 500638.3.peg.3231 or 500638.3.peg.991.
- 2-Hydroxyhepta-2-4-dienedioate ⇌ 2-Oxohept-3-ene-1,7-dioate in the cytosol. 2-hydroxyhepta-2,4-diene-1,7-dioate isomerase, encoded by 500638.3.peg.3231 or 500638.3.peg.991.
- 2-Oxohept-3-ene-1,7-dioate + H2O → 2,4-Dihydroxyhept-2-enedioate in the cytosol. 2-oxo-hept-3-ene-1,7-dioate hydratase (EC 4.2.1.-), encoded by 500638.3.peg.984.
- 2,4-Dihydroxyhept-2-enedioate → pyruvate + Succinic semialdehyde in the cytosol. 2,4-dihydroxyhept-2-ene-1,7-dioic acid aldolase (EC 4.1.2, 4.1.2.52), encoded by 500638.3.peg.983.
- L-Arogenate + NAD+ ⇌ CO2 + NADH + L-tyrosine in the cytosol. Arogenate dehydrogenase (NAD+), encoded by 500638.3.peg.442.
- 2-Oxoglutarate + L-tyrosine ⇌ 3-(4-hydroxyphenyl)pyruvate + L-glutamate(1-) in the cytosol. Tyrosine Transaminase (EC 2.6.1.1, 2.6.1.5, 2.6.1.57), encoded by 500638.3.peg.1413.
- NAD+ + Prephenate → 3-(4-hydroxyphenyl)pyruvate + CO2 + NADH in the cytosol. prephenate dehydrogenase (EC 1.3.1.12), encoded by 500638.3.peg.442.
- NADP+ + Prephenate → 3-(4-hydroxyphenyl)pyruvate + CO2 + NADPH in the cytosol. PrephenateNADP+ oxidoreductase(decarboxylating) (EC 1.3.1.13), encoded by 500638.3.peg.442.

Genes: 500638.3.peg.985, 500638.3.peg.990, 500638.3.peg.3231, 500638.3.peg.991, 500638.3.peg.987, 500638.3.peg.983, 500638.3.peg.989, 500638.3.peg.442, 500638.3.peg.984, 500638.3.peg.1413